Tepidimicrobiaceae_MAG_04_testmultiplegenomes (TheMEMOLab/SalmonMicrobialGenomeAtlas_SMGA): Aminosugar metabolism
Organism: an organism or community that the file does not name
8 reactions and 10 genes.

reaction | equation | compartment | EC | gene rule | PMID
UDP-N-Acetylglucosamine Diphosphorylase | N-Acetyl-D-glucosamine 1-phosphate + H+ + UTP → Diphosphate + UDP-N-acetyl-alpha-D-glucosamine(2-) | cytosol | 2.7.7.23 | Tepidimicrobiaceae_MAG_04__testmultiplegenomes.RAST.CDS.1003 and Tepidimicrobiaceae_MAG_04__testmultiplegenomes.RAST.CDS.1003 | -
UDP-N-acetylglucosamine 2-epimerase | UDP-N-acetyl-alpha-D-glucosamine(2-) ⇌ UDP-N-acetyl-D-mannosamine | cytosol | 5.1.3.14 | Tepidimicrobiaceae_MAG_04__testmultiplegenomes.RAST.CDS.344 | -
beta-1,4-N-acetylmannosaminyltransferase | UDP-N-acetyl-D-mannosamine + Undecaprenyl diphospho N-acetyl-glucosamine ⇌ N-Acetyl-beta-D-mannosaminyl-1,4-N-acetyl-D- glucosaminyldiphosphoundecaprenol + H+ + UDP | cytosol | - | Tepidimicrobiaceae_MAG_04__testmultiplegenomes.RAST.CDS.949 | -
UDP-N-acetyl-D-glucosamine 2-epimerase (Hydrolysis) | H2O + UDP-N-acetyl-alpha-D-glucosamine(2-) ⇌ N-acetyl-D-mannosamine + H+ + UDP | cytosol | 3.2.1.183, 5.1.3.14, 5.1.3.7 | Tepidimicrobiaceae_MAG_04__testmultiplegenomes.RAST.CDS.344 | -
UDP-N-acetylglucosamine acyltransferase | (R)-3-Hydroxytetradecanoyl-[acyl-carrier protein] + UDP-N-acetyl-alpha-D-glucosamine(2-) ⇌ acyl carrier protein + UDP-3-O-(3-hydroxytetradecanoyl)-N-acetylglucosamine | cytosol | 2.3.1.129 | Tepidimicrobiaceae_MAG_04__testmultiplegenomes.RAST.CDS.866 or Tepidimicrobiaceae_MAG_04__testmultiplegenomes.RAST.CDS.874 | -
UDP-N-acetylglucosamine 1-carboxyvinyltransferase (EC 2.5.1.7) | Phosphoenolpyruvate + UDP-N-acetyl-alpha-D-glucosamine(2-) ⇌ phosphate + UDP-N-acetyl-3-O-(1-carboxyvinyl)-D-glucosamine | cytosol | 2.5.1.7 | Tepidimicrobiaceae_MAG_04__testmultiplegenomes.RAST.CDS.1107 or Tepidimicrobiaceae_MAG_04__testmultiplegenomes.RAST.CDS.392 or Tepidimicrobiaceae_MAG_04__testmultiplegenomes.RAST.CDS.1328 | -
Glucosamine-6-Phosphate Deaminase | D-Glucosamine 6-phosphate + H2O → D-Fructose 6-phosphate + Ammonium | cytosol | 3.5.99.6 | Tepidimicrobiaceae_MAG_04__testmultiplegenomes.RAST.CDS.924 | -
Glutamine-Fructose-6-Phosphate Transaminase | D-Fructose 6-phosphate + L-glutamine → D-Glucosamine 6-phosphate + L-glutamate | cytosol | 2.6.1.16 | Tepidimicrobiaceae_MAG_04__testmultiplegenomes.RAST.CDS.1267 | -

Genes: Tepidimicrobiaceae_MAG_04__testmultiplegenomes.RAST.CDS.924, Tepidimicrobiaceae_MAG_04__testmultiplegenomes.RAST.CDS.1267, Tepidimicrobiaceae_MAG_04__testmultiplegenomes.RAST.CDS.949, Tepidimicrobiaceae_MAG_04__testmultiplegenomes.RAST.CDS.344, Tepidimicrobiaceae_MAG_04__testmultiplegenomes.RAST.CDS.866, Tepidimicrobiaceae_MAG_04__testmultiplegenomes.RAST.CDS.874, Tepidimicrobiaceae_MAG_04__testmultiplegenomes.RAST.CDS.1107, Tepidimicrobiaceae_MAG_04__testmultiplegenomes.RAST.CDS.392, Tepidimicrobiaceae_MAG_04__testmultiplegenomes.RAST.CDS.1328, Tepidimicrobiaceae_MAG_04__testmultiplegenomes.RAST.CDS.1003